A KEGG organism pathway
Organism: Sagittula sp. P11 (Prokaryotes > Bacteria > Alphaproteobacteria > Sagittula)
Derived from the reference map by orthology, which does not show that the pathway is active here.

Interactions and regulation (reference wiring, genes placed by orthology):
  Key: -> activation, -| inhibition, => induced expression, =| repressed expression, --- binding, -+- dissociation, ..> indirect effect, -/- lost interaction, ... state change.
  CDO87_07140 [prtC]/CDO87_16155 [prtC] -| LL-37
  CDO87_13930 [acrA] --- CDO87_13925 [acrB]
  the complex of CDO87_13930 [acrA] + CDO87_13925 [acrB] --- CDO87_15755 [tolC]
  CDO87_19895 [lpxA] -> KDO2-lipid A

Genes:
  CDO87_07140: hypothetical protein [K01406; EC 3.4.24.40]
  CDO87_16155: hypothetical protein [K01406; EC 3.4.24.40]
  CDO87_20485: N-acetylmuramoyl-L-alanine amidase [K01448; EC 3.5.1.28]
  CDO87_17125: serine protease [K04771; EC 3.4.21.107]
  CDO87_04990: serine protease [K04771; EC 3.4.21.107]
  CDO87_13930: efflux transporter periplasmic adaptor subunit [K03585]
  CDO87_13925: hydrophobe/amphiphile efflux-1 family RND transporter [K18138]
  CDO87_15755: transporter [K12340]
  CDO87_19895: acyl-[acyl-carrier-protein]--UDP-N-acetylglucosamine O-acyltransferase [K00677; EC 2.3.1.129]
  CDO87_21750: hypothetical protein [K14205; EC 2.3.2.3]

The pathway described above: Cationic antimicrobial peptide (CAMP) resistance - Sagittula sp. P11
KEGG pathway sagu01503
Class: Human Diseases > Drug resistance: antimicrobial
